MetaCyc:sucrose degradation II (sucrose synthase) in an organism or community that the file does not name
Subsystem of Model Exported from COBRA Toolbox (emilpaulitz/PCM), a genome-scale metabolic model of an organism or community that the file does not name. It holds 4 reactions and 7 genes.

1. alpha-D-Glucose 6-phosphate ketol-isomerase, EC 5.3.1.9
   alpha-D-Glucose 6-phosphate <-> D-Fructose 6-phosphate  (chloroplast)
   Genes: LOC11426025 or lcl_NC_053046.1_prot_XP_003615260.2_2933

2. ATP:D-fructose 6-phosphotransferase, EC 2.7.1.1, 2.7.1.4
   Adenosine 5-triphosphate + H+, proton + beta-D-Fructose <-> Adenosine 5-diphosphate + D-Fructose 6-phosphate  (chloroplast)
   Genes: LOC11436464

3. Phosphoglucomutase, EC 5.4.2.2
   beta-D-glucose 6-phosphate <-> Glucose 1-phosphate  (chloroplast)
   Genes: LOC11414670 or lcl_NC_053042.1_prot_XP_003592358.1_5220 or lcl_NC_053049.1_prot_XP_024628541.1_5145 or lcl_NC_053049.1_prot_XP_039684761.1_5146

4. alpha-D-glucose 1,6-phosphomutase, EC 5.4.2.2
   2 H+, proton + Glucose 1-phosphate <-> D-Glucose 6-phosphate  (chloroplast)
   Genes: LOC11414670 or lcl_NC_053042.1_prot_XP_003592358.1_5220